One subsystem of Staphylococcus_saprophyticus (RamanLab/Metabolic-Modelling-of-the-ISS-Microbiome), a genome-scale metabolic model of Staphylococcus saprophyticus: 15 reactions and 12 genes.
The model file names no subsystems; reactions are grouped by the subsystem or pathway that their identifiers have in BiGG, VMH, KEGG or MetaCyc, so a group may be only a fragment of its pathway.

reaction | equation | compartment | EC | gene rule | PMID
beta-D-Glucose:NAD+ 1-oxoreductase | NAD + beta-D-Glucose ⇌ NADH + H+ + Gluconolactone | cytosol | 1.1.1.118, 1.1.1.47 | NCTC7666_00693 | -
beta-D-Glucose:NADP+ 1-oxoreductase | NADP + beta-D-Glucose ⇌ NADPH + H+ + Gluconolactone | cytosol | 1.1.1.47, 1.1.1.119 | NCTC7666_00693 | -
ATP:D-ribose 5-phosphotransferase | ATP + D-Ribose ⇌ ADP + H+ + ribose-5-phosphate | cytosol | 2.7.1.15 | NCTC7666_00800 | -
ATP:D-ribose-5-phosphate diphosphotransferase | ATP + ribose-5-phosphate ⇌ AMP + H+ + PRPP | cytosol | 2.7.6.1 | NCTC7666_02342 | -
Sedoheptulose-7-phosphate:D-glyceraldehyde-3-phosphate glycolaldehyde transferase | Glyceraldehyde3-phosphate + Sedoheptulose7-phosphate ⇌ ribose-5-phosphate + D-Xylulose5-phosphate | cytosol | 2.2.1.1 | NCTC7666_01521 | -
D-Ribose 1,5-phosphomutase | Ribose 1-phosphate ⇌ ribose-5-phosphate | cytosol | 5.4.2.7, 5.4.2.2 | NCTC7666_00805 | -
D-Ribulose-5-phosphate 3-epimerase | D-Ribulose5-phosphate ⇌ D-Xylulose5-phosphate | cytosol | 5.1.3.1 | NCTC7666_01647 | -
2-Deoxy-D-ribose 1-phosphate 1,5-phosphomutase | deoxyribose-1-phosphate ⇌ deoxyribose-5-phosphate | cytosol | 5.4.2.7 | NCTC7666_00805 | -
2-deoxy-D-ribose-5-phosphate acetaldehyde-lyase (D-glyceraldehyde-3-phosphate-forming) | deoxyribose-5-phosphate ⇌ Acetaldehyde + Glyceraldehyde3-phosphate | cytosol | 4.1.2.4 | NCTC7666_00803 | -
sedoheptulose-7-phosphate:D-glyceraldehyde-3-phosphate glyceronetransferase | Glyceraldehyde3-phosphate + Sedoheptulose7-phosphate ⇌ D-fructose-6-phosphate + D-Erythrose4-phosphate | cytosol | 2.2.1.2 | NCTC7666_01080 | -
Deoxyribokinase | ADP + H+ + deoxyribose-5-phosphate ⇌ ATP + Thyminose | cytosol | 2.7.1.15 | NCTC7666_00800 | -
ATP:D-Gluconate 6-phosphotransferase | ATP + GLCN ⇌ ADP + H+ + 6-Phospho-D-gluconate | cytosol | 2.7.1.12 | NCTC7666_00432 | -
6-Phospho-D-gluconate:NADP+ 2-oxidoreductase (decarboxylating) | NADP + 6-Phospho-D-gluconate → NADPH + CO2 + D-Ribulose5-phosphate | cytosol | 1.1.1.44, 1.1.1.351 | NCTC7666_01348 | -
beta-D-Glucose-6-phosphate:NADP+ 1-oxoreductase | NADP + beta-D-Glucose 6-phosphate ⇌ NADPH + H+ + 6-phospho-D-glucono-1-5-lactone | cytosol | 1.1.1.49 | NCTC7666_01352 | -
6-Phospho-D-glucono-1,5-lactone lactonohydrolase | H2O + 6-phospho-D-glucono-1-5-lactone → H+ + 6-Phospho-D-gluconate | cytosol | 3.1.1.31 | NCTC7666_00931 | -

Genes: NCTC7666_00693, NCTC7666_00800, NCTC7666_01647, NCTC7666_00931, NCTC7666_01080, NCTC7666_00805, NCTC7666_00803, NCTC7666_02342, NCTC7666_01348, NCTC7666_01521, NCTC7666_00432, NCTC7666_01352

Subsystem: Pentose phosphate pathway